Pathway: Metabolic pathways - Escherichia coli O81 ED1a (commensal) (part 5 of 9)
KEGG pathway ecq01100
Organism: Escherichia coli O81 ED1a (commensal) (Prokaryotes > Bacteria > Enterobacteria > Escherichia)
Projected from a reference pathway through KEGG orthologs, so not all of it need apply to this organism.

Thiamine salvage pathway, HMP/HET => TMP (module M00899, complete in this genome):
3) 4-Amino-2-methyl-5-(phosphooxymethyl)pyrimidine <=> 4-Amino-5-hydroxymethyl-2-methylpyrimidine diphosphate. Reaction R04509 (thiD), as in step 7 of module M00127.
4) 4-Amino-5-hydroxymethyl-2-methylpyrimidine diphosphate + 4-Methyl-5-(2-phosphooxyethyl)thiazole <=> Thiamin monophosphate. 4-Amino-5-hydroxymethyl-2-methylpyrimidine diphosphate + 4-Methyl-5-(2-phosphooxyethyl)thiazole <=> Diphosphate + Thiamin monophosphate (R03223, EC 2.5.1.3). Catalysed by thiamine-phosphate pyrophosphorylase: thiE.

dTDP-D-Fuc4NAc biosynthesis, Glc-1P => dTDP-D-Fuc4NAc (module M01025, complete in this genome):
1) D-Glucose 1-phosphate <=> dTDP-glucose. dTTP + D-Glucose 1-phosphate <=> Diphosphate + dTDP-glucose (R02328, EC 2.7.7.24). Catalysed by glucose-1-phosphate thymidylyltransferase: rffH (ECED1_4474).
2) dTDP-glucose <=> dTDP-4-oxo-6-deoxy-D-glucose. dTDP-glucose <=> dTDP-4-oxo-6-deoxy-D-glucose + H2O (R06513, EC 4.2.1.46). Catalysed by dTDP-glucose 4,6-dehydratase: rffG (ECED1_4473).
3) dTDP-4-oxo-6-deoxy-D-glucose <=> dTDP-4-amino-4,6-dideoxy-D-galactose. dTDP-4-amino-4,6-dideoxy-D-galactose + 2-Oxoglutarate <=> dTDP-4-oxo-6-deoxy-D-glucose + L-Glutamate (R04438, EC 2.6.1.59). Catalysed by dTDP-4-amino-4,6-dideoxygalactose transaminase: rffA (ECED1_4476).
4) dTDP-4-amino-4,6-dideoxy-D-galactose <=> dTDP-4-acetamido-4,6-dideoxy-alpha-D-galactose. Acetyl-CoA + dTDP-4-amino-4,6-dideoxy-D-galactose <=> CoA + dTDP-4-acetamido-4,6-dideoxy-alpha-D-galactose (R10142, EC 2.3.1.210). Catalysed by dTDP-4-amino-4,6-dideoxy-D-galactose acyltransferase: rffC (ECED1_4475).

Serine biosynthesis, glycerate-3P => serine (module M00020, complete in this genome):
1) 3-Phospho-D-glycerate <=> 3-Phosphonooxypyruvate. 3-Phospho-D-glycerate + NAD+ <=> 3-Phosphonooxypyruvate + NADH + H+ (R01513, EC 1.1.1.95). Catalysed by D-3-phosphoglycerate dehydrogenase / 2-oxoglutarate reductase: ECED1_3268, serA (ECED1_3371).
2) 3-Phosphonooxypyruvate <=> O-Phospho-L-serine. O-Phospho-L-serine + 2-Oxoglutarate <=> 3-Phosphonooxypyruvate + L-Glutamate (R04173, EC 2.6.1.52). Catalysed by phosphoserine aminotransferase: serC.
3) O-Phospho-L-serine <=> L-Serine. O-Phospho-L-serine + H2O <=> L-Serine + Orthophosphate (R00582, EC 3.1.3.3). Catalysed by phosphoserine phosphatase: serB (ECED1_5259).

Phenylalanine biosynthesis, chorismate => phenylpyruvate => phenylalanine (module M00024, complete in this genome):
1) Chorismate <=> Prephenate (R01715, EC 5.4.99.5). Catalysed by chorismate mutase / prephenate dehydratase: pheA (ECED1_3038); chorismate mutase / prephenate dehydrogenase: tyrA (ECED1_3039).
2) Prephenate <=> Phenylpyruvate. Prephenate <=> Phenylpyruvate + H2O + CO2 (R01373, EC 4.2.1.51). Catalysed by chorismate mutase / prephenate dehydratase: pheA.
3) Phenylpyruvate <=> L-Phenylalanine. L-Phenylalanine + 2-Oxoglutarate <=> Phenylpyruvate + L-Glutamate (R00694, EC 2.6.1.1, 2.6.1.57, 2.6.1.9). Catalysed by aspartate aminotransferase: aspC (ECED1_0958); histidinol-phosphate aminotransferase: hisC; aromatic-amino-acid transaminase: tyrB (ECED1_4768).

Tyrosine biosynthesis, chorismate => HPP => tyrosine (module M00025, complete in this genome):
1) Chorismate <=> Prephenate. Reaction R01715 (pheA, tyrA), as in step 1 of module M00024.
2) Prephenate <=> 3-(4-Hydroxyphenyl)pyruvate. Prephenate + NAD+ <=> 3-(4-Hydroxyphenyl)pyruvate + CO2 + NADH + H+ (R01728, EC 1.3.1.12). Catalysed by chorismate mutase / prephenate dehydrogenase: tyrA.
3) 3-(4-Hydroxyphenyl)pyruvate <=> L-Tyrosine. L-Tyrosine + 2-Oxoglutarate <=> 3-(4-Hydroxyphenyl)pyruvate + L-Glutamate (R00734, EC 2.6.1.1, 2.6.1.57, 2.6.1.9). Catalysed by aspartate aminotransferase: aspC; histidinol-phosphate aminotransferase: hisC; aromatic-amino-acid transaminase: tyrB.

Proline biosynthesis, glutamate => proline (module M00015, complete in this genome):
1) L-Glutamate <=> L-Glutamyl 5-phosphate. ATP + L-Glutamate <=> ADP + L-Glutamyl 5-phosphate (R00239, EC 2.7.2.11). Catalysed by glutamate 5-kinase: proB (ECED1_0276).
2) L-Glutamyl 5-phosphate <=> L-Glutamate 5-semialdehyde. L-Glutamate 5-semialdehyde + Orthophosphate + NADP+ <=> L-Glutamyl 5-phosphate + NADPH + H+ (R03313, EC 1.2.1.41). Catalysed by glutamate-5-semialdehyde dehydrogenase: proA (ECED1_0277).
3) L-Glutamate 5-semialdehyde <=> (S)-1-Pyrroline-5-carboxylate. L-Glutamate 5-semialdehyde <=> (S)-1-Pyrroline-5-carboxylate + H2O (R03314). Non-enzymatic.
4) (S)-1-Pyrroline-5-carboxylate <=> L-Proline. L-Proline + NADP+ <=> (S)-1-Pyrroline-5-carboxylate + NADPH + H+ (R01251, EC 1.5.1.2). Catalysed by pyrroline-5-carboxylate reductase: proC (ECED1_0409).

Phosphatidylethanolamine (PE) biosynthesis, PA => PS => PE (module M00093, complete in this genome):
1) Phosphatidate <=> CDP-diacylglycerol. CTP + Phosphatidate <=> Diphosphate + CDP-diacylglycerol (R01799, EC 2.7.7.41). Catalysed by phosphatidate cytidylyltransferase: cdsA (ECED1_0181).
2) CDP-diacylglycerol <=> Phosphatidylserine. CDP-diacylglycerol + L-Serine <=> CMP + Phosphatidylserine (R01800, EC 2.7.8.8). Catalysed by CDP-diacylglycerol---serine O-phosphatidyltransferase: pssA (ECED1_3017).
3) Phosphatidylserine <=> Phosphatidylethanolamine. Phosphatidylserine <=> Phosphatidylethanolamine + CO2 (R02055, EC 4.1.1.65). Catalysed by phosphatidylserine decarboxylase: psd (ECED1_4947).

Arginine biosynthesis, ornithine => arginine (module M00844, complete in this genome):
1) Carbamoyl phosphate + L-Ornithine <=> L-Citrulline. Carbamoyl phosphate + L-Ornithine <=> Orthophosphate + L-Citrulline (R01398, EC 2.1.3.3). Catalysed by ornithine carbamoyltransferase: arcB (ECED1_5103), argI (ECED1_5107).
2) L-Citrulline + L-Aspartate <=> N-(L-Arginino)succinate. ATP + L-Citrulline + L-Aspartate <=> AMP + Diphosphate + N-(L-Arginino)succinate (R01954, EC 6.3.4.5). Catalysed by argininosuccinate synthase: argG (ECED1_3831).
3) N-(L-Arginino)succinate <=> L-Arginine + Fumarate. N-(L-Arginino)succinate <=> Fumarate + L-Arginine (R01086, EC 4.3.2.1). Catalysed by argininosuccinate lyase: argH (ECED1_4665).

Sulfoquinovose degradation, sulfoglycolytic Embden-Meyerhof pathway, beta-sulfoquinovose => (S)-DHPS (module M01049, complete in this genome):
1) 6-Sulfo-beta-D-quinovose <=> 6-Deoxy-6-sulfo-D-fructose (R10765, EC 5.3.1.31). Catalysed by sulfoquinovose isomerase: yihS (ECED1_4580).
2) 6-Deoxy-6-sulfo-D-fructose <=> 6-Deoxy-6-sulfo-D-fructose 1-phosphate. ATP + 6-Deoxy-6-sulfo-D-fructose <=> ADP + 6-Deoxy-6-sulfo-D-fructose 1-phosphate (R10970, EC 2.7.1.184). Catalysed by sulfofructose kinase: yihV (ECED1_4583).
3) 6-Deoxy-6-sulfo-D-fructose 1-phosphate <=> (2S)-3-Sulfolactaldehyde. 6-Deoxy-6-sulfo-D-fructose 1-phosphate <=> Glycerone phosphate + (2S)-3-Sulfolactaldehyde (R10760, EC 4.1.2.57). Catalysed by sulfofructosephosphate aldolase: yihT (ECED1_4581).
4) (2S)-3-Sulfolactaldehyde <=> (2S)-2,3-Dihydroxypropane-1-sulfonate. (2S)-2,3-Dihydroxypropane-1-sulfonate + NAD+ <=> (2S)-3-Sulfolactaldehyde + NADH + H+ (R10719, EC 1.1.1.373). Catalysed by 4-hydroxybutyrate dehydrogenase / sulfolactaldehyde 3-reductase: yihU (ECED1_4582).

GDP-Man biosynthesis, Fru-6P => GDP-Man (module M01000, complete in this genome):
1) D-Fructose 6-phosphate <=> D-Mannose 6-phosphate. D-Mannose 6-phosphate <=> D-Fructose 6-phosphate (R00772, EC 5.3.1.8). Catalysed by mannose-6-phosphate isomerase: manA (ECED1_1812).
2) D-Mannose 6-phosphate <=> D-Mannose 1-phosphate (R01818, EC 5.4.2.8). Catalysed by phosphomannomutase: cpsG (ECED1_2394).
3) D-Mannose 1-phosphate <=> GDP-mannose. GTP + D-Mannose 1-phosphate <=> Diphosphate + GDP-mannose (R00885, EC 2.7.7.13). Catalysed by mannose-1-phosphate guanylyltransferase: cpsB (ECED1_2395).

Cysteine biosynthesis, serine => cysteine (module M00021, complete in this genome):
1) L-Serine <=> O-Acetyl-L-serine. L-Serine + Acetyl-CoA <=> O-Acetyl-L-serine + CoA (R00586, EC 2.3.1.30). Catalysed by serine O-acetyltransferase: cysE (ECED1_4293).
2) O-Acetyl-L-serine + Hydrogen sulfide <=> L-Cysteine. O-Acetyl-L-serine + Hydrogen sulfide <=> L-Cysteine + Acetate (R00897, EC 2.5.1.47). Catalysed by cysteine synthase: cysK (ECED1_2858).

C10-C20 isoprenoid biosynthesis, bacteria (module M00364, complete in this genome):
1) Dimethylallyl diphosphate + Isopentenyl diphosphate <=> Geranyl diphosphate. Dimethylallyl diphosphate + Isopentenyl diphosphate <=> Diphosphate + Geranyl diphosphate (R01658, EC 2.5.1.1). Catalysed by farnesyl diphosphate synthase: ispA (ECED1_0444).
2) Geranyl diphosphate + Isopentenyl diphosphate <=> trans,trans-Farnesyl diphosphate. Geranyl diphosphate + Isopentenyl diphosphate <=> Diphosphate + trans,trans-Farnesyl diphosphate (R02003, EC 2.5.1.10). Catalysed by farnesyl diphosphate synthase: ispA.
3) trans,trans-Farnesyl diphosphate + Isopentenyl diphosphate <=> Geranylgeranyl diphosphate. Reaction R02061. No gene is listed for this step.

Glutathione biosynthesis, glutamate => glutathione (module M00118, complete in this genome):
1) L-Glutamate <=> gamma-L-Glutamyl-L-cysteine. ATP + L-Glutamate + L-Cysteine <=> ADP + Orthophosphate + gamma-L-Glutamyl-L-cysteine (R00894, EC 6.3.2.2). Catalysed by glutamate---cysteine ligase: gshA (ECED1_3142); glutamate---cysteine ligase / carboxylate-amine ligase: ybdK (ECED1_0573).
2) gamma-L-Glutamyl-L-cysteine <=> Glutathione. ATP + gamma-L-Glutamyl-L-cysteine + Glycine <=> ADP + Orthophosphate + Glutathione (R00497, EC 6.3.2.3). Catalysed by glutathione synthase: gshB (ECED1_3410).

Phosphate acetyltransferase-acetate kinase pathway, acetyl-CoA => acetate (module M00579, complete in this genome):
1) Acetyl-CoA <=> Acetyl phosphate. Acetyl-CoA + Orthophosphate <=> CoA + Acetyl phosphate (R00230, EC 2.3.1.8). Catalysed by phosphotransacetylase: eutI (ECED1_2891); phosphate acetyltransferase: pta (ECED1_2761); putative phosphotransacetylase: ECED1_3449.
2) Acetyl phosphate <=> Acetate. ATP + Acetate <=> ADP + Acetyl phosphate (R00315, EC 2.7.2.1). Catalysed by acetate kinase: ackA (ECED1_2760).

Glycogen degradation, glycogen => glucose-6P (module M00855, complete in this genome):
1) Starch <=> D-Glucose 1-phosphate. Starch + Orthophosphate <=> Amylose + D-Glucose 1-phosphate (R02111, EC 2.4.1.1). Catalysed by glycogen phosphorylase: malP (ECED1_4078), glgP (ECED1_4103); 4-alpha-glucanotransferase: malQ (ECED1_4077); glycogen debranching enzyme: glgX (ECED1_4106).
2) D-Glucose 1-phosphate <=> D-Glucose 6-phosphate (R08639, EC 5.4.2.2). Catalysed by phosphoglucomutase: pgm (ECED1_0670).

Proline degradation, proline => glutamate (module M00970, complete in this genome):
1) L-Proline <=> (S)-1-Pyrroline-5-carboxylate. L-Proline + Quinone <=> (S)-1-Pyrroline-5-carboxylate + Hydroquinone (R01253, EC 1.5.5.2). Catalysed by RHH-type transcriptional regulator, proline utilization regulon repressor / proline dehydrogenase / delta 1-pyrroline-5-carboxylate dehydrogenase: putA (ECED1_1170).
2) (S)-1-Pyrroline-5-carboxylate <=> L-Glutamate 5-semialdehyde. L-Glutamate 5-semialdehyde <=> (S)-1-Pyrroline-5-carboxylate + H2O (R03314). Non-enzymatic.
3) L-Glutamate 5-semialdehyde <=> L-Glutamate. L-Glutamate 5-semialdehyde + NADP+ + H2O <=> L-Glutamate + NADPH + H+ (R13148, EC 1.2.1.88). Catalysed by RHH-type transcriptional regulator, proline utilization regulon repressor / proline dehydrogenase / delta 1-pyrroline-5-carboxylate dehydrogenase: putA.

GDP-L-Fuc biosynthesis, GDP-Man => GDP-L-Fuc (module M01016, complete in this genome):
1) GDP-mannose <=> GDP-4-dehydro-6-deoxy-D-mannose. GDP-mannose <=> GDP-4-dehydro-6-deoxy-D-mannose + H2O (R00888, EC 4.2.1.47). Catalysed by GDPmannose 4,6-dehydratase: gmd (ECED1_2399).
2) GDP-4-dehydro-6-deoxy-D-mannose <=> GDP-L-fucose. GDP-L-fucose + NADP+ <=> GDP-4-dehydro-6-deoxy-D-mannose + NADPH + H+ (R05692, EC 1.1.1.271). Catalysed by GDP-L-fucose synthase: fcl (ECED1_2398).

UDP-ManNAcA biosynthesis, UDP-GlcNAc => UDP-ManNAcA (module M01014, complete in this genome):
1) UDP-N-acetyl-alpha-D-glucosamine <=> UDP-N-acetyl-D-mannosamine (R00420, EC 5.1.3.14). Catalysed by UDP-N-acetylglucosamine 2-epimerase (non-hydrolysing): rffE (ECED1_4471).
2) UDP-N-acetyl-D-mannosamine <=> UDP-N-acetyl-D-mannosaminouronate. UDP-N-acetyl-D-mannosamine + 2 NAD+ + H2O <=> UDP-N-acetyl-D-mannosaminouronate + 2 NADH + 2 H+ (R03317, EC 1.1.1.336). Catalysed by UDP-N-acetyl-D-mannosaminuronic acid dehydrogenase: rffD (ECED1_4472).

Reductive pentose phosphate cycle (Calvin cycle) (module M00165, partly present):
1) CO2 + D-Ribulose 1,5-bisphosphate <=> 3-Phospho-D-glycerate. Reaction R00024. No gene is listed for this step.
2) 3-Phospho-D-glycerate <=> 3-Phospho-D-glyceroyl phosphate. Reaction R01512 (pgk), as in step 7 of module M00001.
3) 3-Phospho-D-glyceroyl phosphate <=> D-Glyceraldehyde 3-phosphate. Reaction R01061 (gapC, gapA), as in step 6 of module M00001.
4) D-Glyceraldehyde 3-phosphate <=> Glycerone phosphate. Reaction R01015 (tpiA), as in step 5 of module M00001.
5) D-Glyceraldehyde 3-phosphate + Glycerone phosphate <=> D-Fructose 1,6-bisphosphate. Reaction R01068 (fbaA, ECED1_4343, ECED1_4344), as in step 4 of module M00001.
6) D-Fructose 1,6-bisphosphate <=> D-Fructose 6-phosphate. Reaction R00762 (glpX, fbp), as in step 8 of module M00003.
7) D-Fructose 6-phosphate + D-Glyceraldehyde 3-phosphate <=> D-Erythrose 4-phosphate + D-Xylulose 5-phosphate. Reaction R01067 (tktB, tktA, ECED1_4517), as in step 8 of module M00004.
8) D-Erythrose 4-phosphate + Glycerone phosphate <=> Sedoheptulose 1,7-bisphosphate. Sedoheptulose 1,7-bisphosphate <=> Glycerone phosphate + D-Erythrose 4-phosphate (R01829, EC 4.1.2.13). Catalysed by fructose-bisphosphate aldolase, class II: fbaA, ECED1_4343, ECED1_4344.
9) From the product of step 7: D-Erythrose 4-phosphate + D-Fructose 6-phosphate <=> Sedoheptulose 7-phosphate + D-Glyceraldehyde 3-phosphate. Reaction R08575 (talB, talA), as in step 7 of module M00004.
10) From the product of step 8: Sedoheptulose 1,7-bisphosphate <=> Sedoheptulose 7-phosphate. Reaction R01845. No gene is listed for this step.
11) Sedoheptulose 7-phosphate + D-Glyceraldehyde 3-phosphate <=> D-Ribose 5-phosphate + D-Xylulose 5-phosphate. Reaction R01641 (tktB, tktA, ECED1_4517), as in step 6 of module M00004.
12) D-Ribose 5-phosphate <=> D-Ribulose 5-phosphate. Reaction R01056 (rpiA, rpiB), as in step 5 of module M00004.
13) From the product of step 11: D-Xylulose 5-phosphate <=> D-Ribulose 5-phosphate. Reaction R01529 (rpe), as in step 4 of module M00004.
14) D-Ribulose 5-phosphate <=> D-Ribulose 1,5-bisphosphate. ATP + D-Ribulose 5-phosphate <=> ADP + D-Ribulose 1,5-bisphosphate (R01523, EC 2.7.1.19). Catalysed by phosphoribulokinase: prkB (ECED1_4018).

Reductive citrate cycle (Arnon-Buchanan cycle) (module M00173, partly present):
1) Acetyl-CoA <=> Pyruvate. Reaction R01196 (ydbK), as in the alternative to steps 1-3 of module M00307. Alternatively: Reaction R10866 (ydbK), as in the alternative to steps 1-3 of module M00307.
2) Pyruvate <=> Phosphoenolpyruvate. ATP + Pyruvate + H2O <=> AMP + Phosphoenolpyruvate + Orthophosphate (R00199, EC 2.7.9.2). Catalysed by pyruvate, water dikinase: pps (ECED1_1904).
3) Phosphoenolpyruvate <=> Oxaloacetate. Orthophosphate + Oxaloacetate <=> H2O + Phosphoenolpyruvate + CO2 (R00345, EC 4.1.1.31). Catalysed by phosphoenolpyruvate carboxylase: ppc (ECED1_4661).
4) Oxaloacetate <=> (S)-Malate. Reaction R00342 (mdh), as in step 10 of module M00009.
5) (S)-Malate <=> Fumarate. Reaction R01082 (ydhZ, fumA, fumB, fumC, yggD), as in step 9 of module M00009.
6) Fumarate <=> Succinate. Reaction R02164 (sdhA, sdhB, sdhC, sdhD, frdA, frdB, frdC, frdD), as in step 8 of module M00009.
7) Succinate <=> Succinyl-CoA. Reaction R00405 (sucD, sucC), as in step 7 of module M00009.
8) Succinyl-CoA <=> 2-Oxoglutarate. Reaction R01197. No gene is listed for this step.
9) 2-Oxoglutarate <=> Isocitrate. Reaction R00267 (icd), as in step 3 of module M00009.
10) Isocitrate <=> cis-Aconitate. Reaction R01900 (acnB), as in step 2 of module M00009.
11) cis-Aconitate <=> Citrate. Reaction R01325 (acnB), as in step 2 of module M00009.
12) Citrate <=> (3S)-Citryl-CoA. Reaction R01322. No gene is listed for this step.
13) (3S)-Citryl-CoA <=> Oxaloacetate + Acetyl-CoA. Reaction R00354. No gene is listed for this step.

Cobalamin biosynthesis, cobyrinate a,c-diamide => cobalamin (module M00122, partly present):
1) Cob(II)yrinate a,c diamide <=> Adenosyl cobyrinate a,c diamide. 2 ATP + 2 Cob(II)yrinate a,c diamide + [Reduced NADPH---hemoprotein reductase] <=> 2 Triphosphate + 2 Adenosyl cobyrinate a,c diamide + [Oxidized NADPH---hemoprotein reductase] (R12184, EC 2.5.1.17). Catalysed by cob(I)alamin adenosyltransferase: btuR (ECED1_1476).
2) Adenosyl cobyrinate a,c diamide <=> Adenosyl cobyrinate hexaamide. Reaction R05225. No gene is listed for this step.
3) Adenosyl cobyrinate hexaamide <=> Adenosyl cobinamide. Reaction R07302. No gene is listed for this step.
4) Adenosyl cobinamide <=> Adenosyl cobinamide phosphate. Adenosyl cobinamide + ATP <=> Adenosyl cobinamide phosphate + ADP (R05221, EC 2.7.1.156). Catalysed by adenosylcobinamide kinase / adenosylcobinamide-phosphate guanylyltransferase: cobU (ECED1_2329). Alternatively: Adenosyl cobinamide + GTP <=> Adenosyl cobinamide phosphate + GDP (R06558, EC 2.7.1.156). Catalysed by adenosylcobinamide kinase / adenosylcobinamide-phosphate guanylyltransferase: cobU.
5) Adenosyl cobinamide phosphate <=> Adenosine-GDP-cobinamide. Adenosyl cobinamide phosphate + GTP <=> Adenosine-GDP-cobinamide + Diphosphate (R05222, EC 2.7.7.62). Catalysed by adenosylcobinamide kinase / adenosylcobinamide-phosphate guanylyltransferase: cobU.
6) New starting compound: Dimethylbenzimidazole <=> N1-(5-Phospho-alpha-D-ribosyl)-5,6-dimethylbenzimidazole. Nicotinate D-ribonucleotide + Dimethylbenzimidazole <=> Nicotinate + N1-(5-Phospho-alpha-D-ribosyl)-5,6-dimethylbenzimidazole + H+ (R04148, EC 2.4.2.21). Catalysed by nicotinate-nucleotide--dimethylbenzimidazole phosphoribosyltransferase: cobT (ECED1_2327).
7) N1-(5-Phospho-alpha-D-ribosyl)-5,6-dimethylbenzimidazole <=> alpha-Ribazole. N1-(5-Phospho-alpha-D-ribosyl)-5,6-dimethylbenzimidazole + H2O <=> alpha-Ribazole + Orthophosphate (R04594, EC 3.1.3.73). Catalysed by alpha-ribazole phosphatase: phpB (ECED1_0635).
8) Adenosine-GDP-cobinamide + alpha-Ribazole <=> Cobamide coenzyme. Cobamide coenzyme + GMP <=> Adenosine-GDP-cobinamide + alpha-Ribazole (R05223, EC 2.7.8.26). Catalysed by adenosylcobinamide-GDP ribazoletransferase: cobS (ECED1_2328).

Pyrimidine degradation, uracil => beta-alanine, thymine => 3-aminoisobutanoate (module M00046, partly present):
1) Uracil <=> 5,6-Dihydrouracil. 5,6-Dihydrouracil + NAD+ <=> Uracil + NADH + H+ (R00977, EC 1.3.1.1). Catalysed by dihydropyrimidine dehydrogenase (NAD+) subunit PreT: yeiT (ECED1_2593); dihydropyrimidine dehydrogenase (NAD+) subunit PreA: yeiA (ECED1_2594).
2) 5,6-Dihydrouracil <=> 3-Ureidopropionate. 5,6-Dihydrouracil + H2O <=> 3-Ureidopropionate (R02269, EC 3.5.2.2). Catalysed by dihydropyrimidinase: hyuA (ECED1_3333).
3) 3-Ureidopropionate <=> beta-Alanine. Reaction R00905. No gene is listed for this step.
4) New starting compound: Thymine <=> (R)-5,6-Dihydrothymine. (R)-5,6-Dihydrothymine + NAD+ <=> Thymine + NADH + H+ (R11026, EC 1.3.1.1). Catalysed by dihydropyrimidine dehydrogenase (NAD+) subunit PreT: yeiT; dihydropyrimidine dehydrogenase (NAD+) subunit PreA: yeiA.
5) (R)-5,6-Dihydrothymine <=> (R)-3-Ureidoisobutyrate. (R)-5,6-Dihydrothymine + H2O <=> (R)-3-Ureidoisobutyrate (R03055, EC 3.5.2.2). Catalysed by dihydropyrimidinase: hyuA.
6) (R)-3-Ureidoisobutyrate <=> (R)-3-Amino-2-methylpropanoate. Reaction R04666. No gene is listed for this step.

C1-unit interconversion, prokaryotes (module M00140, partly present):
1) Tetrahydrofolate <=> 5,10-Methylenetetrahydrofolate. 5,10-Methylenetetrahydrofolate + Glycine + H2O <=> Tetrahydrofolate + L-Serine (R00945, EC 2.1.2.1). Catalysed by glycine hydroxymethyltransferase: glyA (ECED1_2978).
2) 5,10-Methylenetetrahydrofolate <=> 5,10-Methenyltetrahydrofolate. 5,10-Methylenetetrahydrofolate + NADP+ <=> 5,10-Methenyltetrahydrofolate + NADPH (R01220, EC 1.5.1.5). Catalysed by methylenetetrahydrofolate dehydrogenase (NADP+) / methenyltetrahydrofolate cyclohydrolase: folD (ECED1_0549).
3) 5,10-Methenyltetrahydrofolate <=> 10-Formyltetrahydrofolate. 5,10-Methenyltetrahydrofolate + H2O <=> 10-Formyltetrahydrofolate + H+ (R01655, EC 3.5.4.9). Catalysed by methylenetetrahydrofolate dehydrogenase (NADP+) / methenyltetrahydrofolate cyclohydrolase: folD.
4) 10-Formyltetrahydrofolate <=> Tetrahydrofolate. Reaction R00943. No gene is listed for this step.

Isoleucine biosynthesis, pyruvate => 2-oxobutanoate (module M00535, partly present):
1) Pyruvate <=> (R)-2-Methylmalate. Reaction R07399. No gene is listed for this step.
2) (R)-2-Methylmalate <=> 2-Methylmaleate. (R)-2-Methylmalate <=> 2-Methylmaleate + H2O (R03896, EC 4.2.1.35). Catalysed by 3-isopropylmalate/(R)-2-methylmalate dehydratase large subunit: leuC; 3-isopropylmalate/(R)-2-methylmalate dehydratase small subunit: leuD.
3) 2-Methylmaleate <=> D-erythro-3-Methylmalate. 2-Methylmaleate + H2O <=> D-erythro-3-Methylmalate (R03898, EC 4.2.1.35). Catalysed by 3-isopropylmalate/(R)-2-methylmalate dehydratase large subunit: leuC; 3-isopropylmalate/(R)-2-methylmalate dehydratase small subunit: leuD.
4) D-erythro-3-Methylmalate <=> 2-Oxobutanoate. 2-Oxobutanoate + CO2 + NADH + H+ <=> D-erythro-3-Methylmalate + NAD+ (R00994, EC 1.1.1.85). Catalysed by 3-isopropylmalate dehydrogenase: leuB.

Cysteine biosynthesis, methionine => cysteine (module M00609, partly present):
1) L-Methionine <=> S-Adenosyl-L-methionine. Orthophosphate + Diphosphate + S-Adenosyl-L-methionine <=> ATP + L-Methionine + H2O (R00177, EC 2.5.1.6). Catalysed by S-adenosylmethionine synthetase: metK (ECED1_3405), metK (ECED1_3471).
2) S-Adenosyl-L-methionine <=> S-Adenosyl-L-homocysteine. Reaction R10404. No gene is listed for this step.
3) S-Adenosyl-L-homocysteine <=> S-Ribosyl-L-homocysteine. S-Adenosyl-L-homocysteine + H2O <=> S-Ribosyl-L-homocysteine + Adenine (R00194, EC 3.2.2.9). Catalysed by adenosylhomocysteine nucleosidase: pfs (ECED1_0166).
4) S-Ribosyl-L-homocysteine <=> L-Homocysteine. S-Ribosyl-L-homocysteine <=> (S)-4,5-Dihydroxypentane-2,3-dione + L-Homocysteine (R01291, EC 4.4.1.21). Catalysed by S-ribosylhomocysteine lyase: luxS (ECED1_3141).
5) L-Homocysteine <=> L-Cystathionine. Reaction R10305. No gene is listed for this step.
6) L-Cystathionine <=> L-Cysteine. Reaction R01001. No gene is listed for this step.

GDP-DDmanHep biosynthesis, sedoheptulose-7P => GDP-DDmanHep (module M01028, partly present):
1) Sedoheptulose 7-phosphate <=> D-glycero-alpha-D-manno-Heptose 7-phosphate (R09769, EC 5.3.1.28). Catalysed by D-sedoheptulose 7-phosphate isomerase: lpcA.
2) D-glycero-alpha-D-manno-Heptose 7-phosphate <=> D-glycero-alpha-D-manno-Heptose 1,7-bisphosphate. Reaction R09770. No gene is listed for this step.
3) D-glycero-alpha-D-manno-Heptose 1,7-bisphosphate <=> D-glycero-alpha-D-manno-Heptose 1-phosphate. D-glycero-alpha-D-manno-Heptose 1,7-bisphosphate + H2O <=> D-glycero-alpha-D-manno-Heptose 1-phosphate + Orthophosphate (R09771, EC 3.1.3.83). Catalysed by D-glycero-D-manno-heptose 1,7-bisphosphate phosphatase: gmhB.
4) D-glycero-alpha-D-manno-Heptose 1-phosphate <=> GDP-D-glycero-alpha-D-manno-heptose. Reaction R09772. No gene is listed for this step.

Further reactions:
3-Hydroxypropionyl-CoA <=> Propenoyl-CoA. 3-Hydroxypropionyl-CoA <=> Propenoyl-CoA + H2O (R03045, EC 4.2.1.17). Catalysed by 3-hydroxyacyl-CoA dehydrogenase / enoyl-CoA hydratase / 3-hydroxybutyryl-CoA epimerase: yfcX; 3-hydroxyacyl-CoA dehydrogenase / enoyl-CoA hydratase / 3-hydroxybutyryl-CoA epimerase / enoyl-CoA isomerase: fadB.
Propenoyl-CoA <=> Propanoyl-CoA. Propanoyl-CoA + NADP+ <=> Propenoyl-CoA + NADPH + H+ (R00919, EC 1.3.1.-). Catalysed by acrylyl-CoA reductase (NADPH): yhdH (ECED1_3904).
Propanal <=> Propanoyl-CoA. Propanal + NAD+ + CoA <=> Propanoyl-CoA + NADH + H+ (R09097, EC 1.2.1.87). Catalysed by propionaldehyde dehydrogenase: ECED1_3458.
3-Oxo-OPC8-CoA <=> OPC6-CoA. OPC6-CoA + Acetyl-CoA <=> CoA + 3-Oxo-OPC8-CoA (R07891, EC 2.3.1.16). Catalysed by acetyl-CoA acyltransferase: yfcY, fadA.
3-Oxo-OPC6-CoA <=> OPC4-CoA. OPC4-CoA + Acetyl-CoA <=> CoA + 3-Oxo-OPC6-CoA (R07895, EC 2.3.1.16). Catalysed by acetyl-CoA acyltransferase: yfcY, fadA.
3-Oxo-OPC4-CoA <=> (+)-7-Isojasmonic acid CoA. (+)-7-Isojasmonic acid CoA + Acetyl-CoA <=> CoA + 3-Oxo-OPC4-CoA (R07899, EC 2.3.1.16). Catalysed by acetyl-CoA acyltransferase: yfcY, fadA.
2-Oxoglutarate <=> L-Glutamate. L-Glutamate + NADP+ + H2O <=> 2-Oxoglutarate + Ammonia + NADPH + H+ (R00248, EC 1.4.1.13, 1.4.1.4). Catalysed by glutamate dehydrogenase (NADP+): gdhA (ECED1_1962); glutamate synthase (NADPH) large chain: gltB (ECED1_3870); glutamate synthase (NADPH) small chain: gltD (ECED1_3871).
5'-Methylthioadenosine <=> 5-Methylthio-D-ribose. 5'-Methylthioadenosine + H2O <=> Adenine + 5-Methylthio-D-ribose (R01401, EC 3.2.2.9). Catalysed by adenosylhomocysteine nucleosidase: pfs.
5'-Methylthioadenosine <=> S-Methyl-5-thio-D-ribose 1-phosphate. 5'-Methylthioadenosine + Orthophosphate <=> Adenine + S-Methyl-5-thio-D-ribose 1-phosphate (R01402, EC 2.4.2.28). Catalysed by purine-nucleoside/S-methyl-5'-thioadenosine phosphorylase / adenosine deaminase: yfiH.
4-Methylthio-2-oxobutanoic acid <=> L-Methionine. 4-Methylthio-2-oxobutanoic acid + L-Glutamate <=> L-Methionine + 2-Oxoglutarate (R07396, EC 2.6.1.57). Catalysed by aromatic-amino-acid transaminase: tyrB.
trans-Anhydromevalonate 5-phosphate <=> Isopentenyl phosphate. trans-Anhydromevalonate 5-phosphate <=> Isopentenyl phosphate + CO2 (R12895, EC 4.1.1.126). Catalysed by flavin prenyltransferase: ubiX.
L-Lysine <=> D-Lysine (R00460, EC 5.1.1.10). Catalysed by amino-acid racemase: ygeA (ECED1_3297).
2-Oxoadipate <=> (R)-2-Hydroxyglutarate. 2-Oxoadipate + Oxygen <=> (R)-2-Hydroxyglutarate + CO2 (R13011, EC 1.13.11.93). Catalysed by 2-oxoadipate dioxygenase/decarboxylase: ydcJ (ECED1_1579).
(R)-2-Hydroxyglutarate <=> 2-Oxoglutarate (R13036, EC 1.1.-.-). Catalysed by (R)-2-hydroxyglutarate dehydrogenase: ydiJ (ECED1_1886).
Hydroxypyruvate <=> D-Glycerate. D-Glycerate + NAD+ <=> Hydroxypyruvate + NADH + H+ (R01388, EC 1.1.1.81). Catalysed by glyoxylate/hydroxypyruvate/2-ketogluconate reductase: tiaE (ECED1_4238); glyoxylate/hydroxypyruvate reductase: ycdW (ECED1_1177).
D-Glycerate <=> 2-Phospho-D-glycerate. D-Glycerate + ATP <=> 2-Phospho-D-glycerate + ADP (R08572, EC 2.7.1.165). Catalysed by glycerate 2-kinase: glxK (ECED1_0533), garK (ECED1_3785).
2-Phosphoglycolate <=> Glycolate. 2-Phosphoglycolate + H2O <=> Glycolate + Orthophosphate (R01334, EC 3.1.3.18). Catalysed by phosphoglycolate phosphatase: gph (ECED1_4043).
Glycolate + Oxygen <=> Glyoxylate + Hydrogen peroxide (R00475, EC 1.1.3.15). Catalysed by glycolate dehydrogenase FAD-linked subunit: glcD (ECED1_3622); glycolate dehydrogenase FAD-binding subunit: glcE (ECED1_3621).
Hydroxypyruvate <=> D-Glycerate. D-Glycerate + NADP+ <=> Hydroxypyruvate + NADPH + H+ (R01392, EC 1.1.1.79, 1.1.1.81). Catalysed by glyoxylate/hydroxypyruvate/2-ketogluconate reductase: tiaE; glyoxylate/hydroxypyruvate reductase: ycdW.
Uridine <=> alpha-D-Ribose 1-phosphate. Uridine + Orthophosphate <=> Uracil + alpha-D-Ribose 1-phosphate (R01876, EC 2.4.2.2, 2.4.2.3). Catalysed by uridine phosphorylase: udp (ECED1_4528); purine/pyrimidine-nucleoside phosphorylase: yaiE.
D-Ribulose 1-phosphate <=> Glycerone phosphate. D-Ribulose 1-phosphate <=> Glycerone phosphate + Glycolaldehyde (R12696, EC 4.1.2.17). Catalysed by L-fuculose-phosphate aldolase: fucA (ECED1_3253).
beta-D-Glucuronoside <=> D-Glucuronate. H2O + beta-D-Glucuronoside <=> D-Glucuronate + Alcohol (R01478, EC 3.2.1.31). Catalysed by beta-glucuronidase: uidA (ECED1_1816).
Xylitol <=> D-Xylulose. Xylitol + NAD+ <=> D-Xylulose + NADH + H+ (R01896, EC 1.1.1.14). Catalysed by L-iditol 2-dehydrogenase: ydjJ (ECED1_1978).
D-Xylulose <=> D-Xylulose 5-phosphate. ATP + D-Xylulose <=> ADP + D-Xylulose 5-phosphate (R01639, EC 2.7.1.17). Catalysed by xylulokinase: xylB (ECED1_4249).
(GlcA)2 (GlcNAc)1 (S)1 <=> (GlcA)1 (GlcNAc)1 (S)1. G13040 + H2O <=> G09660 + D-Glucuronate (R07818, EC 3.2.1.31). Catalysed by beta-glucuronidase: uidA.
5-Carboxy-2-pentenoyl-CoA <=> (3S)-3-Hydroxyadipyl-CoA. 5-Carboxy-2-pentenoyl-CoA + H2O <=> (3S)-3-Hydroxyadipyl-CoA (R06942, EC 4.2.1.17). Catalysed by 3-hydroxyacyl-CoA dehydrogenase / enoyl-CoA hydratase / 3-hydroxybutyryl-CoA epimerase: yfcX; 3-hydroxyacyl-CoA dehydrogenase / enoyl-CoA hydratase / 3-hydroxybutyryl-CoA epimerase / enoyl-CoA isomerase: fadB.
(3S)-3-Hydroxyadipyl-CoA <=> 3-Oxoadipyl-CoA. (3S)-3-Hydroxyadipyl-CoA + NAD+ <=> 3-Oxoadipyl-CoA + NADH + H+ (R06941, EC 1.1.1.35). Catalysed by 3-hydroxyacyl-CoA dehydrogenase / enoyl-CoA hydratase / 3-hydroxybutyryl-CoA epimerase: yfcX; 3-hydroxyacyl-CoA dehydrogenase / enoyl-CoA hydratase / 3-hydroxybutyryl-CoA epimerase / enoyl-CoA isomerase: fadB.
3-Oxoadipyl-CoA <=> Succinyl-CoA. Succinyl-CoA + Acetyl-CoA <=> CoA + 3-Oxoadipyl-CoA (R00829, EC 2.3.1.16). Catalysed by acetyl-CoA acyltransferase: yfcY, fadA.
3,4-Dihydroxy-L-phenylalanine <=> 4,5-seco-Dopa. 3,4-Dihydroxy-L-phenylalanine + Oxygen <=> 4,5-seco-Dopa (R08836, EC 1.13.11.-). Catalysed by 4,5-DOPA dioxygenase extradiol: zupT (ECED1_3707).
Coproporphyrin III <=> Fe-coproporphyrin III. Fe-coproporphyrin III + 2 H+ <=> Coproporphyrin III + Fe2+ (R11329, EC 4.99.1.9). Catalysed by protoporphyrin/coproporphyrin ferrochelatase: hemH.
L-Leucine <=> 4-Methyl-2-oxopentanoate. L-Leucine + 2-Oxoglutarate <=> 4-Methyl-2-oxopentanoate + L-Glutamate (R01090, EC 2.6.1.42). Catalysed by branched-chain amino acid aminotransferase: ilvE.
Oxaloacetate <=> L-Aspartate. L-Aspartate + 2-Oxoglutarate <=> Oxaloacetate + L-Glutamate (R00355, EC 2.6.1.1). Catalysed by aspartate aminotransferase: aspC.
Pyruvate <=> L-Alanine. L-Alanine + 2-Oxoglutarate <=> Pyruvate + L-Glutamate (R00258, EC 2.6.1.2). Catalysed by alanine-synthesizing transaminase: yfbQ (ECED1_2754).
N-Acetyl-L-citrulline <=> L-Citrulline. N-Acetyl-L-citrulline + H2O <=> Acetate + L-Citrulline (R09107, EC 3.5.1.16). Catalysed by acetylornithine deacetylase: argE.
Anthraniloyl-CoA <=> 2-Methylquinolin-4-ol. Anthraniloyl-CoA + 2 Malonyl-CoA <=> 2-Methylquinolin-4-ol + 3 CO2 + 3 CoA (R12049, EC 2.3.1.-). Catalysed by acyl carrier protein: acpP (ECED1_1237), ECED1_3627.
Indoleglycerol phosphate <=> Indole. Indoleglycerol phosphate <=> Indole + D-Glyceraldehyde 3-phosphate (R02340, EC 4.2.1.20). Catalysed by tryptophan synthase alpha chain: trpA; tryptophan synthase beta chain: trpB.
Acetate <=> Acetyl-CoA. ATP + Acetate + CoA <=> AMP + Diphosphate + Acetyl-CoA (R00235, EC 6.2.1.1). Catalysed by acetyl-CoA synthetase: acs (ECED1_4797).
CO2 <=> Formate. CO2 + Hydrogen <=> Formate (R12754, EC 1.17.98.5). Catalysed by formate dehydrogenase (hydrogenase) / hydrogen-dependent carbon dioxide reductase: fdhF (ECED1_4812).
5,10-Methylenetetrahydrofolate <=> 5-Methyltetrahydrofolate. 5-Methyltetrahydrofolate + NAD+ <=> 5,10-Methylenetetrahydrofolate + NADH + H+ (R07168, EC 1.5.1.54). Catalysed by methylenetetrahydrofolate reductase (NADH): metF (ECED1_4647).
Thiamin monophosphate <=> Thiamine. Thiamin monophosphate + H2O <=> Thiamine + Orthophosphate (R02135, EC 3.1.3.1, 3.1.3.100). Catalysed by alkaline phosphatase: phoA; ribosome biogenesis GTPase / thiamine phosphate phosphatase: rsgA (ECED1_4948).
5-Hydroxyisourate <=> 5-Hydroxy-2-oxo-4-ureido-2,5-dihydro-1H-imidazole-5-carboxylate. 5-Hydroxyisourate + H2O <=> 5-Hydroxy-2-oxo-4-ureido-2,5-dihydro-1H-imidazole-5-carboxylate (R06601, EC 3.5.2.17). Catalysed by 5-hydroxyisourate hydrolase: yedX (ECED1_2235).
(S)-Allantoin <=> Allantoate. (S)-Allantoin + H2O <=> Allantoate (R02425, EC 3.5.2.5). Catalysed by allantoinase: allB (ECED1_0531).
L-Threonine <=> 2-Oxobutanoate. L-Threonine <=> 2-Oxobutanoate + Ammonia (R00996, EC 4.3.1.19). Catalysed by threonine dehydratase: tdcB (ECED1_3782), ilvA (ECED1_4458).
7,8-Dihydroneopterin 3'-triphosphate <=> 6-Pyruvoyltetrahydropterin. 7,8-Dihydroneopterin 3'-triphosphate <=> 6-Pyruvoyltetrahydropterin + Triphosphate (R04286, EC 4.2.3.12). Catalysed by 6-pyruvoyltetrahydropterin/6-carboxytetrahydropterin synthase: ygcM.
N-Acetyl-D-mannosamine <=> N-Acetyl-D-mannosamine 6-phosphate. ATP + N-Acetyl-D-mannosamine <=> ADP + N-Acetyl-D-mannosamine 6-phosphate (R02705, EC 2.7.1.60). Catalysed by N-acylmannosamine kinase: nanK (ECED1_3873), nanK (ECED1_4912).
